One subsystem of AGORA 1.03 Bifidobacterium thermophilum RBL67, a genome-scale metabolic model of Bifidobacterium thermophilum RBL67: 19 reactions and 23 genes.

- 5-Aminopentanoate + Lipoate ⇌ dihydrolipoate + H+ + D-proline in the cytosol. 5-Aminopentanoate:lipoate oxidoreductase (cyclizing), encoded by g.31452.CDS.1062 or g.31452.CDS.1376 or g.31452.CDS.1376.
- L-proline ⇌ D-proline in the cytosol. proline racemase, encoded by g.31452.CDS.1549.
- N(2)-acetyl-L-ornithine + Carbamoyl phosphate → N-Acetyl-L-citrulline + phosphate in the cytosol. N-acetylornithine carbamoyltransferase, encoded by 1254439.12.peg.1752.
- N(2)-acetyl-L-ornithine + 2-Oxoglutarate ⇌ 2-acetamido-5-oxopentanoate + L-glutamate(1-) in the cytosol. acetylornithine transaminase (EC 2.6.1.11), encoded by 1254439.12.peg.1753.
- ATP + L-glutamate(1-) → ADP + L-Glutamate 5-phosphate in the cytosol. glutamate 5-kinase (EC 2.7.2.11), encoded by 1254439.12.peg.1522.
- L-Glutamate 5-phosphate + H+ + NADPH ⇌ L-Glutamate 5-semialdehyde + NADP+ + phosphate in the cytosol. Glutamate-5-semialdehyde dehydrogenase, reversible, encoded by 1254439.12.peg.1731.
- N(2)-acetyl-L-ornithine + L-glutamate(1-) ⇌ N-acetyl-L-glutamate(2-) + Ornithine in the cytosol. ornithine transacetylase (EC 2.3.1.35), encoded by 1254439.12.peg.1755 or 1254439.12.peg.1769.
- N-acetyl-L-glutamate(2-) + ATP → N-acetyl-L-gamma-glutamyl phosphate(3-) + ADP in the cytosol. acetylglutamate kinase (EC 2.7.2.8), encoded by 1254439.12.peg.1754.
- Ornithine + Succinate → H2O + N2-Succinyl-L-ornithine in the cytosol. putative succinylornthine synthesis (hypothetical reaction), no gene assigned.
- Carbamoyl phosphate + N2-Succinyl-L-ornithine → phosphate + N-succinyl-L-citrulline in the cytosol. N-succinyl-L-ornithine transcarbamylase, no gene assigned.
- H2O + N-succinyl-L-citrulline → L-citrulline + H+ + Succinate in the cytosol. N-succinyl-L-citrulline desuccinylase (spontaneous), no gene assigned.
- S-Adenosyl-L-methionine + H+ ⇌ S-Adenosylmethioninamine + CO2 in the cytosol. Adenosylmethionine decarboxylase, no gene assigned.
- Allophanate + H2O + 3 H+ → 2 CO2 + 2 Ammonium in the cytosol. allophanate hydrolase (EC 3.5.1.54), encoded by g.31452.CDS.1226 and g.31452.CDS.1226.
- 2-Oxoglutarate + erythro-4-hydroxy-L-glutamate(1-) → 4-hydroxy-2-oxoglutarate(2-) + L-glutamate(1-) in the cytosol. L-Erythro-4-Hydroxyglutamate:2-Oxoglutarate Aminotransferase (EC 2.6.1.23), encoded by g.31452.CDS.799 or g.31452.CDS.1043 or g.31452.CDS.401 or g.31452.CDS.894 or g.31452.CDS.1602.
- gamma-glutamyl-gamma-butyraldehyde + H2O + NADP+ ⇌ gamma-glutamyl-gamma aminobutyric acid + 2 H+ + NADPH in the cytosol. gamma-glutamyl-gamma aminobutyric acid dehydrogenase (EC 1.2.1.-), encoded by g.31452.CDS.803.
- gamma-glutamyl-gamma-butyraldehyde + H2O + NAD+ ⇌ gamma-glutamyl-gamma aminobutyric acid + 2 H+ + NADH in the cytosol. Gamma-glutamyl-gamma aminobutyric acid dehydrogenase, NAD, encoded by g.31452.CDS.803.
- 5-Methylthioadenosine + H2O → 5-Methylthio-D-ribose + Adenine in the cytosol. methylthioadenosine nucleosidase (EC 3.2.2.16, 3.2.2.9), encoded by (g.31452.CDS.1677 or g.31452.CDS.300) and (g.31452.CDS.1677 or g.31452.CDS.300).
- NADP+ + L-proline ⇌ 1-Pyrroline-5-carboxylate + 2 H+ + NADPH in the cytosol. L-ProlineNADP+ 5-oxidoreductase, encoded by 1254439.12.peg.794 or 1254439.12.peg.795.
- NAD+ + L-proline → 1-Pyrroline-5-carboxylate + 2 H+ + NADH in the cytosol. L-ProlineNAD+ 5-Oxidoreductase (EC 1.5.1.2, 1.5.99.8), encoded by g.31452.CDS.458 or g.31452.CDS.334.

Genes: g.31452.CDS.1062, g.31452.CDS.1376, 1254439.12.peg.1754, 1254439.12.peg.1752, 1254439.12.peg.1753, g.31452.CDS.1226, g.31452.CDS.799, g.31452.CDS.1043, g.31452.CDS.401, g.31452.CDS.894, g.31452.CDS.1602, 1254439.12.peg.1731, g.31452.CDS.803, 1254439.12.peg.1522, g.31452.CDS.1677, g.31452.CDS.300, 1254439.12.peg.1755, 1254439.12.peg.1769, 1254439.12.peg.794, 1254439.12.peg.795, g.31452.CDS.458, g.31452.CDS.334, g.31452.CDS.1549

Subsystem: Arginine and proline metabolism